One subsystem of AGORA 1.03 Roseomonas mucosa ATCC BAA-692, a genome-scale metabolic model of Roseomonas mucosa ATCC BAA-692: 13 reactions and 23 genes.

1. 2-Hydroxybutyrate:NAD+ Oxidoreductase, EC 1.1.1.27
   2-Hydroxybutyrate + NAD+ ⇌ 2-Oxobutanoate + H+ + NADH  (cytosol)
   Genes: g.242544.CDS.3079 or g.242544.CDS.3710 or g.242544.CDS.3097

2. 3-Hydroxypropionate Dehydrogenase, EC 1.1.1.59
   3-hydroxypropionate + NAD+ ⇌ H+ + 3-oxopropanoate + NADH  (cytosol)
   Genes: g.242544.CDS.2656

3. 3-Oxopropanoate:NADP+ oxidoreductase (decarboxylating, CoA-acetylating)
   CoA + 3-oxopropanoate + NADP+ ⇌ H+ + Malonyl-CoA + NADPH  (cytosol)
   Genes: g.242544.CDS.2442 or g.242544.CDS.1623

4. Malonyl CoA pyruvate carboxytransferase
   Malonyl-CoA + pyruvate ⇌ Acetyl-CoA + Oxaloacetate  (cytosol)
   Genes: g.242544.CDS.1144

5. 2-Methylcitrate Synthase, EC 2.3.3.5
   H2O + Oxaloacetate + Propanoyl-CoA → 2-methylcitrate(3-) + CoA + H+  (cytosol)
   Genes: g.242544.CDS.3850

6. 2-methylcitrate dehydratase, EC 4.2.1.79
   2-methylcitrate(3-) → (Z)-but-2-ene-1,2,3-tricarboxylate + H2O  (cytosol)
   Genes: g.242544.CDS.3786 or g.242544.CDS.2183

7. S 2 Methyl 3 oxopropanoyl CoA pyruvate carboxyltransferase
   (S)-methylmalonyl-CoA(5-) + pyruvate ⇌ Oxaloacetate + Propanoyl-CoA  (cytosol)
   Genes: g.242544.CDS.1144

8. Phosphate acetyltransferase, EC 2.3.1.222, 2.3.1.8
   phosphate + Propanoyl-CoA → CoA + Propanoyl phosphate  (cytosol)
   Genes: g.242544.CDS.2735

9. Propionate kinase, EC 2.7.2.15
   ADP + Propanoyl phosphate ⇌ ATP + propionate  (cytosol)
   Genes: g.242544.CDS.2766

10. Acetate Coenzyme A Ligase (ADP-Forming), EC 6.2.1.13
   ATP + CoA + propionate → ADP + phosphate + Propanoyl-CoA  (cytosol)
   Genes: unknown gene and g.242544.CDS.2626

11. Acetoacetyl Coenzyme A:Acetate Coa-Transferase, EC 6.2.1.16
   acetoacetate + ATP + CoA → Acetoacetyl-CoA + AMP + Diphosphate  (cytosol)
   Genes: g.242544.CDS.2377 or ((g.242544.CDS.3470 or g.242544.CDS.1427 or g.242544.CDS.102 or g.242544.CDS.2377 or g.242544.CDS.2884 or g.242544.CDS.3935) and unknown gene)

12. methylisocitrate lyase, EC 4.1.3.30
   (2S,3R)-3-hydroxybutane-1,2,3-tricarboxylate ⇌ pyruvate + Succinate  (cytosol)
   Genes: g.242544.CDS.3924

13. methylmalonyl-CoA epimerase, EC 5.1.99.1
   (R)-methylmalonyl-CoA(5-) ⇌ (S)-methylmalonyl-CoA(5-)  (cytosol)
   Genes: g.242544.CDS.3671 or g.242544.CDS.2270 or g.242544.CDS.2146

Genes: g.242544.CDS.3079, g.242544.CDS.3710, g.242544.CDS.3097, g.242544.CDS.2656, g.242544.CDS.2377, g.242544.CDS.3470, g.242544.CDS.1427, g.242544.CDS.102, g.242544.CDS.2884, g.242544.CDS.3935, g.242544.CDS.2626, g.242544.CDS.1144, g.242544.CDS.3786, g.242544.CDS.2183, g.242544.CDS.3924, g.242544.CDS.3850, g.242544.CDS.3671, g.242544.CDS.2270, g.242544.CDS.2146, g.242544.CDS.2442, g.242544.CDS.1623, g.242544.CDS.2766, g.242544.CDS.2735

Subsystem: Propanoate metabolism